Arginine and proline metabolism in Saccharomyces cerevisiae
Subsystem of Saccharomyces cerevisiae (baker's yeast) SEED model (ModelSEED/ProjectNotebooks), a genome-scale metabolic model of Saccharomyces cerevisiae. It holds 29 reactions and 18 genes.
The model file names no subsystems; reactions are grouped by the subsystem or pathway that their identifiers have in BiGG, VMH, KEGG or MetaCyc, so a group may be only a fragment of its pathway.

- NADP + trans-4-Hydroxy-L-proline => NADPH + H+ + 3-Hydroxy-L-1-pyrroline-5-carboxylate in the cytosol. trans-4-Hydroxy-L-proline:NADP+ 5-oxidoreductase (EC 1.5.1.2), encoded by PUT2 [YHR037W].
- H2O + H+ + 3-Hydroxy-L-1-pyrroline-5-carboxylate <=> L-4-Hydroxyglutamatesemialdehyde in the cytosol. L-1-Pyrroline-3-hydroxy-5-carboxylate spontaneous conversion to L-4-Hydroxyglutamate semialdehyde, mitochondrial, encoded by unknown gene.
- NADH + 2 H+ + 4-Hydroxy-L-glutamate <=> H2O + NAD + L-4-Hydroxyglutamatesemialdehyde in the cytosol. L-erythro-4-Hydroxyglutamate:NAD+ oxidoreductase (EC 1.5.1.12), encoded by PUT2 [YHR037W].
- 2 H2O + NAD + 3-Hydroxy-L-1-pyrroline-5-carboxylate => NADH + H+ + 4-Hydroxy-L-glutamate in the cytosol. L-1-Pyrroline-3-hydroxy-5-carboxylate:NAD+ oxidoreductase (EC 1.5.1.12), encoded by PUT2 [YHR037W].
- NAD + trans-4-Hydroxy-L-proline => NADH + H+ + 3-Hydroxy-L-1-pyrroline-5-carboxylate in the cytosol. trans-4-Hydroxy-L-proline:NAD+ 5-oxidoreductase (EC 1.5.1.2), encoded by PUT2 [YHR037W].
- NADP + trans-4-Hydroxy-L-proline => NADPH + H+ + 3-Hydroxy-L-1-pyrroline-5-carboxylate in the cytosol. trans-4-Hydroxy-L-proline:NADP+ 5-oxidoreductase (EC 1.5.1.2), encoded by PUT2 [YHR037W].
- NAD + trans-4-Hydroxy-L-proline => NADH + H+ + 3-Hydroxy-L-1-pyrroline-5-carboxylate in the cytosol. trans-4-Hydroxy-L-proline:NAD+ 5-oxidoreductase (EC 1.5.1.2), encoded by PUT2 [YHR037W].
- H2O + L-Arginine => Ornithine + Urea in the cytosol. L-Arginine amidinohydrolase (EC 3.5.3.1), encoded by CAR1 [YPL111W].
- 2-Oxoglutarate + Ornithine => L-Glutamate + L-Glutamate5-semialdehyde in the cytosol. L-Ornithine:2-oxo-acid aminotransferase (EC 2.6.1.13), encoded by CAR2 [YLR438W].
- L-Glutamate + N-Acetylornithine => Ornithine + N-Acetyl-L-glutamate in the cytosol. N2-Acetyl-L-ornithine:L-glutamate N-acetyltransferase (EC 2.3.1.35), encoded by ARG7 [YMR062C].
- Ornithine + H+ => CO2 + Putrescine in the cytosol. L-Ornithine carboxy-lyase (EC 4.1.1.17), encoded by SPE1 [YKL184W].
- Ornithine + Carbamoylphosphate => Phosphate + 2 H+ + Citrulline in the cytosol. Carbamoyl-phosphate:L-ornithine carbamoyltransferase (EC 2.1.3.3), encoded by ARG3 [YJL088W].
- ATP + H+ + N-Acetyl-L-glutamate => ADP + n-acetylglutamyl-phosphate in the cytosol. ATP:N-acetyl-L-glutamate 5-phosphotransferase (EC 2.7.2.8), encoded by ARG56 [YER069W].
- NADPH + n-acetylglutamyl-phosphate => NADP + Phosphate + 2-Acetamido-5-oxopentanoate in the cytosol. N-Acetyl-L-glutamate-5-semialdehyde:NADP+ 5-oxidoreductase (EC 1.2.1.38), encoded by ARG56 [YER069W].
- L-Glutamate + 2-Acetamido-5-oxopentanoate => 2-Oxoglutarate + N-Acetylornithine in the cytosol. N2-Acetyl-L-ornithine:2-oxoglutarate aminotransferase (EC 2.6.1.11), encoded by ARG8 [YOL140W].
- ATP + L-Glutamate + H+ => ADP + L-Glutamyl 5-phosphate in the cytosol. ATP:L-glutamate 5-phosphotransferase (EC 2.7.2.11), encoded by PRO1 [YDR300C].
- NADPH + L-Glutamyl 5-phosphate => NADP + Phosphate + L-Glutamate5-semialdehyde in the cytosol. L-Glutamate-5-semialdehyde:NADP+ 5-oxidoreductase (phosphorylationg) (EC 1.2.1.41), encoded by PRO2 [YOR323C].
- L-Glutamate5-semialdehyde <=> H2O + H+ + 1-Pyrroline-5-carboxylate in the cytosol. L-glutamate 5-semialdehyde dehydratase (spontaneous), encoded by unknown gene.
- NADPH + H+ + 1-Pyrroline-5-carboxylate => NADP + L-Proline in the cytosol. L-Proline:NADP+ 5-oxidoreductase (EC 1.5.1.2), encoded by PRO3 [YER023W].
- NAD + L-Proline => NADH + H+ + 1-Pyrroline-5-carboxylate in the cytosol. L-Proline:NAD+ 5-oxidoreductase (EC 1.5.1.2), encoded by PUT1 [YLR142W].
- L-Glutamate5-semialdehyde <=> H2O + H+ + 1-Pyrroline-5-carboxylate in the cytosol. L-glutamate 5-semialdehyde dehydratase (spontaneous), encoded by unknown gene.
- Acetyl-CoA + L-Glutamate => CoA + H+ + N-Acetyl-L-glutamate in the cytosol. Acetyl-CoA:L-glutamate N-acetyltransferase (EC 2.3.1.1), encoded by ARG7 [YMR062C] or ARG2 [YJL071W].
- ATP + Urea + H2CO3 <=> ADP + Phosphate + H+ + Allophanate in the cytosol. Urea:carbon-dioxide ligase (ADP-forming) (EC 6.3.4.6), encoded by DUR12 [YBR208C].
- H2O + 3 H+ + Allophanate => 2 CO2 + 2 NH3 in the cytosol. Urea-1-carboxylate amidohydrolase (EC 3.5.1.54), encoded by DUR12 [YBR208C].
- H2O + 4-Guanidinobutanamide => NH3 + 4-Guanidinobutanoate in the cytosol. 4-Guanidinobutanamide amidohydrolase (EC 3.5.1.4), encoded by HER2 [YMR293C] or AMD2 [YDR242W].
- H2O + O2 + N-Acetylputrescine => NH3 + H2O2 + N4-Acetylaminobutanal in the cytosol. N-Acetylputrescine:oxygen (EC 1.4.3.4), encoded by unknown gene.
- H2O + NAD + N4-Acetylaminobutanal => NADH + 2 H+ + 4-Acetamidobutanoate in the cytosol. N4-Acetylaminobutanal:NAD+ oxidoreductase (EC 1.2.1.3), encoded by unknown gene.
- H2O + 4-Acetamidobutanoate => Acetate + GABA in the cytosol. 4-acetamidobutyrate deacetylase (EC 3.5.1.63), encoded by unknown gene.
- H2O + NAD + 4-Aminobutanal => NADH + 2 H+ + GABA in the cytosol. 4-aminobutanal:NAD+ 1-oxidoreductase (EC 1.2.1.3), encoded by ALD4 [YOR374W] or ALD5 [YER073W].

Genes: PUT1, PUT2, PRO3, ARG7, CAR2, SPE1, ARG3, PRO1, PRO2, CAR1, HER2, AMD2, ARG56, ARG8, ARG2, DUR12, ALD4, ALD5